Inorganic Ion Transport and Metabolism in an organism or community that the file does not name
Subsystem of SRR9205572.asm1 (Gibbons-Lab/2021_microbiome_course_data), a genome-scale metabolic model of an organism or community that the file does not name. It holds 57 reactions and 52 genes.
The model file names no subsystems; reactions are grouped by the subsystem or pathway that their identifiers have in BiGG, VMH, KEGG or MetaCyc, so a group may be only a fragment of its pathway.

reaction | equation | compartment | EC | gene rule | PMID
Calcium / sodium antiporter (1:1) | Calcium [cytosol] + Sodium [periplasm] <-> Calcium [periplasm] + Sodium [cytosol] | several | - | k141_60_417 | -
Cyanide sulfurtransferase (periplasmic) | Hydrogen cyanide + Thiosulfate -> H+ + Sulfite + Thiocyanate | periplasm | 2.8.1.1 | k141_33_26 | -
23dhbsz3  Fe III import | 2-3-dihydroxybenzoylserine trimer-Fe-III [extracellular space] + H+ [periplasm] -> 2-3-dihydroxybenzoylserine trimer-Fe-III [periplasm] + H+ [cytosol] | several | - | k141_21_35 | -
23dhbsz3 Fe III transport via ABC system periplasm | ATP [cytosol] + 2-3-dihydroxybenzoylserine trimer-Fe-III [periplasm] + H2O [cytosol] -> ADP [cytosol] + 2-3-dihydroxybenzoylserine trimer-Fe-III [cytosol] + H+ [cytosol] + Phosphate [cytosol] | several | - | k141_103_49 and k141_43_8 | -
Fe3dhbzs3 Fe III reduction and offloading | FADH2 + 2 2-3-dihydroxybenzoylserine trimer-Fe-III -> 2 2-3-dihydroxybenzoylserine trimer + FAD + 2 Fe2+ + 4 H+ | cytosol | - | - | -
23DHBS polymer hydrolase | 2-3-dihydroxybenzoylserine trimer + H2O -> 2-3-dihydroxybenzoylserine dimer + 2,3-dihydroxybenzoylserine + H+ | cytosol | - | - | -
23DHBS polymer hydrolase | 2-3-dihydroxybenzoylserine dimer + H2O -> 2 2,3-dihydroxybenzoylserine + H+ | cytosol | - | - | -
Iron (II) transport via ABC system (periplasm) | ATP [cytosol] + Fe2+ [periplasm] + H2O [cytosol] -> ADP [cytosol] + Fe2+ [cytosol] + H+ [cytosol] + Phosphate [cytosol] | several | - | k141_84_37 or (k141_101_53 and k141_103_49) | -
Iron (II) transport in via proton symport (periplasm) | Fe2+ [periplasm] + H+ [periplasm] -> Fe2+ [cytosol] + H+ [cytosol] | several | - | k141_13_38 | -
Iron (+2) transport in via permease (no H+) | Fe2+ [periplasm] -> Fe2+ [cytosol] | several | - | k141_75_23 | -
Iron transport from ferric-dicitrate via ABC system (periplasm) | ATP [cytosol] + Fe(III)dicitrate [periplasm] + H2O [cytosol] -> ADP [cytosol] + 2 Citrate [cytosol] + Iron (Fe3+) [cytosol] + H+ [cytosol] + Phosphate [cytosol] | several | - | k141_43_7 or (k141_103_49 and k141_43_8) or (k141_43_8 and k141_90_5) | -
Fe-enterobactin transport via ABC system (periplasm) | ATP [cytosol] + Fe-enterobactin [periplasm] + H2O [cytosol] -> ADP [cytosol] + Fe-enterobactin [cytosol] + H+ [cytosol] + Phosphate [cytosol] | several | 3.6.3.34 | k141_103_49 and k141_43_8 | -
Fe-enterobactin reduction (Fe(III)-unloading) | FADH2 + 2 Fe-enterobactin -> 2 Enterochelin + FAD + 2 Fe2+ + 2 H+ | cytosol | - | - | -
Enterochelin transport (secretion periplasm) | Enterochelin [periplasm] + H+ [periplasm] -> Enterochelin [extracellular space] + H+ [cytosol] | several | - | - | -
Ferroxidase | 4 Fe2+ + 4 H+ + O2 -> 4 Iron (Fe3+) + 2 H2O | periplasm | 1.16.3.1 | - | -
Iron (III) transport via ABC system (periplasm to cytoplasm) | ATP [cytosol] + Iron (Fe3+) [periplasm] + H2O [cytosol] -> ADP [cytosol] + Iron (Fe3+) [cytosol] + H+ [cytosol] + Phosphate [cytosol] | several | 3.6.3.30 | k141_39_247 or k141_90_5 or (k141_79_92 and k141_90_5) | -
Mercury (Hg+2) ABC transporter (periplasm) | ATP [cytosol] + H2O [cytosol] + Mercury charged 2 [cytosol] -> ADP [cytosol] + H+ [cytosol] + Mercury charged 2 [periplasm] + Phosphate [cytosol] | several | - | k141_33_3 | -
Magnesium (+2) transport in via diffusion | Magnesium [periplasm] -> Magnesium [cytosol] | several | - | k141_119_162 or k141_70_162 | -
Magnesium (Mg+2) ABC transporter (ubtake, periplasm) | ATP [cytosol] + H2O [cytosol] + Magnesium [periplasm] -> ADP [cytosol] + H+ [cytosol] + Magnesium [cytosol] + Phosphate [cytosol] | several | 3.6.3.2 | k141_70_162 or k141_92_13 | -
Manganese transport in via permease (no H+) | Manganese [periplasm] -> Manganese [cytosol] | several | - | k141_75_23 | -
Manganese Mn2 transport via ABC system periplasm | ATP [cytosol] + H2O [cytosol] + Manganese [periplasm] -> ADP [cytosol] + H+ [cytosol] + Manganese [cytosol] + Phosphate [cytosol] | several | 3.6.3.35 | k141_103_49 or k141_57_130 or k141_57_37 or k141_60_224 or (k141_101_53 and k141_103_49) | -
Sodium transport out via proton antiport (cytoplasm to periplasm) | H+ [periplasm] + Sodium [cytosol] -> H+ [cytosol] + Sodium [periplasm] | several | - | k141_119_243 or k141_119_53 or k141_66_49 | -
Ammonia reversible transport (periplasm) | Ammonium [periplasm] <-> Ammonium [cytosol] | several | - | none (spontaneous) | -
O2 transport via diffusion (periplasm) | O2 [periplasm] <-> O2 [cytosol] | several | - | none (spontaneous) | -
Phosphate reversible transport via symport (periplasm) | H+ [periplasm] + Phosphate [periplasm] -> H+ [cytosol] + Phosphate [cytosol] | several | - | k141_119_193 | -
Phosphate export via facillated diffusion (periplasm) | Phosphate [cytosol] -> Phosphate [periplasm] | several | - | k141_92_9 | -
Phosphate transport via ABC system (uptake, periplasm) | ATP [cytosol] + H2O [cytosol] + Phosphate [periplasm] -> ADP [cytosol] + H+ [cytosol] + 2 Phosphate [cytosol] | several | 3.6.3.27 | k141_104_23 and k141_104_24 and k141_104_25 | -
Salmochelin S4 Fe III transport via ABC system periplasm | ATP [cytosol] + H2O [cytosol] + Salmochelin-S4-Fe-III [periplasm] -> ADP [cytosol] + H+ [cytosol] + Phosphate [cytosol] + Salmochelin-S4-Fe-III [cytosol] | several | - | k141_103_49 and k141_43_8 | -
Salmochelin S4 Fe III reduction Fe III unloading | FADH2 + 2 Salmochelin-S4-Fe-III -> FAD + 2 Fe2+ + 4 H+ + 2 Salmochelin-S4 | cytosol | - | - | -
Salmochelin S4 transport secretion periplasm | H+ [periplasm] + Salmochelin-S4 [periplasm] -> H+ [cytosol] + Salmochelin-S4 [extracellular space] | several | - | - | -
Selenite transport via diffusion, cytosol | Selenite [extracellular space] <-> Selenite [cytosol] | several | - | - | -
Selenatenate transport via ABC system (periplasm) | ATP [cytosol] + H2O [cytosol] + Selenate [periplasm] -> ADP [cytosol] + H+ [cytosol] + Phosphate [cytosol] + Selenate [cytosol] | several | - | k141_101_68 or k141_106_34 or k141_50_4 or k141_90_5 | -
SELt | Selenate [extracellular space] <-> Selenate [cytosol] | several | - | - | -
Selenate transport via proton symport (periplasm) | 2 H+ [periplasm] + Selenate [periplasm] -> 2 H+ [cytosol] + Selenate [cytosol] | several | - | k141_106_34 | -
Selenite ABC transporter (periplasm) | ATP [cytosol] + H2O [cytosol] + Selenite [periplasm] -> ADP [cytosol] + H+ [cytosol] + Phosphate [cytosol] + Selenite [cytosol] | several | - | k141_106_34 | -
Selenite transport via proton symport (periplasm) | H+ [periplasm] + Selenite [periplasm] -> H+ [cytosol] + Selenite [cytosol] | several | - | k141_106_34 | -
Sulfate transport in via proton symport (periplasm to cytoplasm) | H+ [periplasm] + Sulfate [periplasm] -> H+ [cytosol] + Sulfate [cytosol] | several | - | k141_60_275 | -
Sulfate transport via ABC system (periplasm) | ATP [cytosol] + H2O [cytosol] + Sulfate [periplasm] -> ADP [cytosol] + H+ [cytosol] + Phosphate [cytosol] + Sulfate [cytosol] | several | 3.6.3.25 | k141_106_34 or k141_50_4 or k141_70_9 or k141_84_74 or (k141_104_24 and k141_84_74) | -
Thiosulfate transport via ABC system (periplasm) | ATP [cytosol] + H2O [cytosol] + Thiosulfate [periplasm] -> ADP [cytosol] + H+ [cytosol] + Phosphate [cytosol] + Thiosulfate [cytosol] | several | 3.6.3.25 | k141_106_34 or k141_50_4 or k141_70_9 | -
Cadmium (Cd+2) ABC transporter (periplasm) | ATP [cytosol] + Cadmium [cytosol] + H2O [cytosol] -> ADP [cytosol] + Cadmium [periplasm] + H+ [cytosol] + Phosphate [cytosol] | several | 3.6.3.3, 3.6.3.46 | k141_33_3 | -
Cadmium (+2) transport in via permease (no H+) | Cadmium [periplasm] -> Cadmium [cytosol] | several | - | k141_75_23 | -
Chloride transport out via proton antiport (2:1) (periplasm) | 2 Chloride [cytosol] + H+ [periplasm] -> 2 Chloride [periplasm] + H+ [cytosol] | several | - | k141_119_184 or k141_70_95 | -
Chloride ion transport in via diffusion (periplasm) | Chloride [periplasm] -> Chloride [cytosol] | several | - | - | -
Cobalt (Co+2) ABC transporter (periplasm) | ATP [cytosol] + Co2+ [cytosol] + H2O [cytosol] -> ADP [cytosol] + Co2+ [periplasm] + H+ [cytosol] + Phosphate [cytosol] | several | - | k141_33_3 or k141_90_5 | -
Cobalt transport in via permease (no H+) | Co2+ [periplasm] -> Co2+ [cytosol] | several | - | k141_119_162 or k141_75_23 | -
Cobalt II transport via ABC system periplasm I | ATP [cytosol] + Co2+ [periplasm] + H2O [cytosol] -> ADP [cytosol] + Co2+ [cytosol] + H+ [cytosol] + Phosphate [cytosol] | several | - | k141_57_42 or k141_90_5 | -
Copper (Cu+2) ABC transporter (periplasm) | ATP [cytosol] + Copper [cytosol] + H2O [cytosol] -> ADP [cytosol] + Copper [periplasm] + H+ [cytosol] + Phosphate [cytosol] | several | 3.6.3.4 | k141_33_3 or k141_79_41 | -
Copper transport in via permease (no H+) | Copper [periplasm] -> Copper [cytosol] | several | - | k141_75_23 | -
Potassium ABC transporter (periplasm) | ATP [cytosol] + H2O [cytosol] + Potassium [periplasm] -> ADP [cytosol] + H+ [cytosol] + Potassium [cytosol] + Phosphate [cytosol] | several | 3.6.3.10, 3.6.3.12 | (k141_71_3 and k141_71_4) or (k141_71_3 and k141_71_4 and k141_71_5) or (k141_71_3 and k141_71_4 and k141_71_5 and k141_71_7) | -
Potassium transport out via proton antiport (periplasm) | H+ [periplasm] + Potassium [cytosol] -> H+ [cytosol] + Potassium [periplasm] | several | - | k141_112_13 or k141_119_243 or k141_39_72 or k141_73_27 | -
Potassium transport in via proton symport (periplasm) | H+ [periplasm] + Potassium [periplasm] -> H+ [cytosol] + Potassium [cytosol] | several | - | k141_112_22 or k141_119_177 or k141_119_319 or (k141_112_22 and k141_112_23) | -
Nickle (Ni+2) ABC transporter (periplasm) | ATP [cytosol] + H2O [cytosol] + Nickel [cytosol] -> ADP [cytosol] + H+ [cytosol] + Nickel [periplasm] + Phosphate [cytosol] | several | 3.6.3.24 | k141_124_22 or k141_33_3 | -
Nickel (+2) transport in via permease (no H+) | Nickel [periplasm] -> Nickel [cytosol] | several | - | k141_119_162 | -
Nickel transport via ABC system (uptake, periplasm) | ATP [cytosol] + H2O [cytosol] + Nickel [periplasm] -> ADP [cytosol] + H+ [cytosol] + Nickel [cytosol] + Phosphate [cytosol] | several | 3.6.3.24 | k141_113_2 or k141_124_22 or k141_60_69 or k141_90_5 | -
Zinc (Zn+2) ABC transporter, efflux (periplasm) | ATP [cytosol] + H2O [cytosol] + Zinc [cytosol] -> ADP [cytosol] + H+ [cytosol] + Phosphate [cytosol] + Zinc [periplasm] | several | 3.6.3.5 | k141_33_3 | -
Zinc transport in via permease (no H+) | Zinc [periplasm] -> Zinc [cytosol] | several | - | k141_75_23 | -
Zinc (Zn+2) transport via ABC system (periplasm) | ATP [cytosol] + H2O [cytosol] + Zinc [periplasm] -> ADP [cytosol] + H+ [cytosol] + Phosphate [cytosol] + Zinc [cytosol] | several | 3.6.3.5 | k141_57_130 or k141_60_224 or (k141_101_53 and k141_60_224) | -